A KEGG organism pathway
Organism: Streptomyces sp. 769 (Prokaryotes > Bacteria > Actinomycetota > Streptomyces)
Derived from the reference map by orthology, which does not show that the pathway is active here.

Reaction sequence 1
Step 1: 5-Phospho-alpha-D-ribose 1-diphosphate + L-Glutamine => 5-Phosphoribosylamine. 5-Phosphoribosylamine + Diphosphate + L-Glutamate <=> L-Glutamine + 5-Phospho-alpha-D-ribose 1-diphosphate + H2O (R01072, EC 2.4.2.14). Catalysed by amidophosphoribosyltransferase: GZL_04876.
Step 2: 5-Phosphoribosylamine => 5'-Phosphoribosylglycinamide. ATP + 5-Phosphoribosylamine + Glycine <=> ADP + Orthophosphate + 5'-Phosphoribosylglycinamide (R04144, EC 6.3.4.13). Catalysed by phosphoribosylamine---glycine ligase: GZL_04863.
Step 3: 5'-Phosphoribosylglycinamide => 5'-Phosphoribosyl-N-formylglycinamide. 10-Formyltetrahydrofolate + 5'-Phosphoribosylglycinamide <=> Tetrahydrofolate + 5'-Phosphoribosyl-N-formylglycinamide (R04325, EC 2.1.2.2). Catalysed by phosphoribosylglycinamide formyltransferase 1: GZL_03876.
Step 4: 5'-Phosphoribosyl-N-formylglycinamide => 2-(Formamido)-N1-(5'-phosphoribosyl)acetamidine. ATP + 5'-Phosphoribosyl-N-formylglycinamide + L-Glutamine + H2O <=> ADP + Orthophosphate + 2-(Formamido)-N1-(5'-phosphoribosyl)acetamidine + L-Glutamate (R04463, EC 6.3.5.3). Catalysed by phosphoribosylformylglycinamidine synthase subunit PurS: GZL_04871; phosphoribosylformylglycinamidine synthase subunit PurQ / glutaminase: GZL_04872; phosphoribosylformylglycinamidine synthase subunit PurL: GZL_04873.
Step 5: 2-(Formamido)-N1-(5'-phosphoribosyl)acetamidine => Aminoimidazole ribotide. ATP + 2-(Formamido)-N1-(5'-phosphoribosyl)acetamidine <=> ADP + Orthophosphate + Aminoimidazole ribotide (R04208, EC 6.3.3.1). Catalysed by phosphoribosylformylglycinamidine cyclo-ligase: GZL_04877.
Step 6: Aminoimidazole ribotide => 5-Carboxyamino-1-(5-phospho-D-ribosyl)imidazole. ATP + Aminoimidazole ribotide + HCO3- <=> ADP + Orthophosphate + 5-Carboxyamino-1-(5-phospho-D-ribosyl)imidazole (R07404, EC 6.3.4.18). Catalysed by 5-(carboxyamino)imidazole ribonucleotide synthase: GZL_05404.
Step 7: 5-Carboxyamino-1-(5-phospho-D-ribosyl)imidazole <=> 1-(5-Phospho-D-ribosyl)-5-amino-4-imidazolecarboxylate (R07405, EC 5.4.99.18). Catalysed by 5-(carboxyamino)imidazole ribonucleotide mutase: GZL_05405.
Step 8: 1-(5-Phospho-D-ribosyl)-5-amino-4-imidazolecarboxylate <=> 1-(5'-Phosphoribosyl)-5-amino-4-(N-succinocarboxamide)-imidazole. ATP + 1-(5-Phospho-D-ribosyl)-5-amino-4-imidazolecarboxylate + L-Aspartate <=> ADP + Orthophosphate + 1-(5'-Phosphoribosyl)-5-amino-4-(N-succinocarboxamide)-imidazole (R04591, EC 6.3.2.6). Catalysed by phosphoribosylaminoimidazole-succinocarboxamide synthase: GZL_04869.
Step 9: 1-(5'-Phosphoribosyl)-5-amino-4-(N-succinocarboxamide)-imidazole <=> 1-(5'-Phosphoribosyl)-5-amino-4-imidazolecarboxamide. 1-(5'-Phosphoribosyl)-5-amino-4-(N-succinocarboxamide)-imidazole <=> Fumarate + 1-(5'-Phosphoribosyl)-5-amino-4-imidazolecarboxamide (R04559, EC 4.3.2.2). Catalysed by adenylosuccinate lyase: GZL_01443.
Step 10: 1-(5'-Phosphoribosyl)-5-amino-4-imidazolecarboxamide => 1-(5'-Phosphoribosyl)-5-formamido-4-imidazolecarboxamide. 10-Formyltetrahydrofolate + 1-(5'-Phosphoribosyl)-5-amino-4-imidazolecarboxamide <=> Tetrahydrofolate + 1-(5'-Phosphoribosyl)-5-formamido-4-imidazolecarboxamide (R04560, EC 2.1.2.3). Catalysed by phosphoribosylaminoimidazolecarboxamide formyltransferase / IMP cyclohydrolase: GZL_03875.
Step 11: 1-(5'-Phosphoribosyl)-5-formamido-4-imidazolecarboxamide <=> IMP. IMP + H2O <=> 1-(5'-Phosphoribosyl)-5-formamido-4-imidazolecarboxamide (R01127, EC 3.5.4.10). Catalysed by phosphoribosylaminoimidazolecarboxamide formyltransferase / IMP cyclohydrolase: GZL_03875.

Reaction sequence 2
Step 1: Xanthine => Urate. Xanthine + NAD+ + H2O <=> Urate + NADH + H+ (R02103, EC 1.17.1.4). Catalysed by xanthine dehydrogenase YagR molybdenum-binding subunit: GZL_08524, GZL_02688; xanthine dehydrogenase YagS FAD-binding subunit: GZL_08525, GZL_02689; xanthine dehydrogenase YagT iron-sulfur-binding subunit: GZL_08526, GZL_02690.
Step 2: Urate => 5-Hydroxyisourate. Urate + Oxygen + H2O <=> 5-Hydroxyisourate + Hydrogen peroxide (R02106, EC 1.7.3.3). Catalysed by urate oxidase: GZL_02614.
Step 3: 5-Hydroxyisourate => 5-Hydroxy-2-oxo-4-ureido-2,5-dihydro-1H-imidazole-5-carboxylate. 5-Hydroxyisourate + H2O <=> 5-Hydroxy-2-oxo-4-ureido-2,5-dihydro-1H-imidazole-5-carboxylate (R06601, EC 3.5.2.17). Catalysed by 5-hydroxyisourate hydrolase: GZL_02615.
Step 4: 5-Hydroxy-2-oxo-4-ureido-2,5-dihydro-1H-imidazole-5-carboxylate => (S)-Allantoin. 5-Hydroxy-2-oxo-4-ureido-2,5-dihydro-1H-imidazole-5-carboxylate <=> (S)-Allantoin + CO2 (R06604, EC 4.1.1.97). Catalysed by 2-oxo-4-hydroxy-4-carboxy-5-ureidoimidazoline decarboxylase: GZL_02616.
Step 5: (S)-Allantoin <=> Allantoate. (S)-Allantoin + H2O <=> Allantoate (R02425, EC 3.5.2.5). Catalysed by allantoinase: GZL_02595.
Step 6: Allantoate <=> Urea. Allantoate + H2O <=> (S)-Ureidoglycolate + Urea (R02422, EC 3.5.3.4). Catalysed by allantoicase: GZL_02594, GZL_05769.

Reaction sequence 3 (genes listed for only part of it)
Step 1: AMP => IMP. Reaction R00181. No gene is listed for this step.
Step 2: IMP => Inosine. IMP + H2O <=> Inosine + Orthophosphate (R01126, EC 3.1.3.5). Catalysed by 5'-nucleotidase: GZL_04119, GZL_07131; 5'-nucleotidase: GZL_05601.
Step 3: From the substrate of step 1: AMP => Adenosine. AMP + H2O <=> Adenosine + Orthophosphate (R00183, EC 3.1.3.5). Catalysed by 5'-nucleotidase: GZL_04119, GZL_07131; 5'-nucleotidase: GZL_05601.
Step 4: Adenosine => Inosine. Adenosine + H2O <=> Inosine + Ammonia (R01560, EC 3.5.4.4). Catalysed by adenosine deaminase: GZL_05054, GZL_03780, GZL_07832, GZL_01802; purine-nucleoside/S-methyl-5'-thioadenosine phosphorylase / adenosine deaminase: GZL_06439.
Step 5: Inosine <=> Hypoxanthine. Inosine + Orthophosphate <=> Hypoxanthine + alpha-D-Ribose 1-phosphate (R01863, EC 2.4.2.1). Catalysed by purine-nucleoside phosphorylase: GZL_03762; purine-nucleoside/S-methyl-5'-thioadenosine phosphorylase / adenosine deaminase: GZL_06439.
Step 6: Hypoxanthine => Xanthine. Hypoxanthine + NAD+ + H2O <=> Xanthine + NADH + H+ (R01768, EC 1.17.1.4). Catalysed by xanthine dehydrogenase YagR molybdenum-binding subunit: GZL_08524, GZL_02688; xanthine dehydrogenase YagS FAD-binding subunit: GZL_08525, GZL_02689; xanthine dehydrogenase YagT iron-sulfur-binding subunit: GZL_08526, GZL_02690.
Step 7: Xanthine => Urate. Reaction R02103 (GZL_08524, GZL_02688, GZL_08525, GZL_02689, GZL_08526, GZL_02690), as in step 1 of reaction sequence 2.

Reaction sequence 4
Step 1: IMP => Xanthosine 5'-phosphate. IMP + NAD+ + H2O <=> Xanthosine 5'-phosphate + NADH + H+ (R01130, EC 1.1.1.205). Catalysed by IMP dehydrogenase: GZL_05133, GZL_05134.
Step 2: Xanthosine 5'-phosphate => GMP. ATP + Xanthosine 5'-phosphate + Ammonia <=> AMP + Diphosphate + GMP (R01230, EC 6.3.5.2). Catalysed by GMP synthase (glutamine-hydrolysing): GZL_03930, GZL_08868. Alternatively: ATP + Xanthosine 5'-phosphate + L-Glutamine + H2O <=> AMP + Diphosphate + GMP + L-Glutamate (R01231, EC 6.3.5.2). Catalysed by GMP synthase (glutamine-hydrolysing): GZL_03930, GZL_08868.
Step 3: GMP <=> GDP. ATP + GMP <=> ADP + GDP (R00332, EC 2.7.4.8). Catalysed by guanylate kinase: GZL_07220.
Step 4: GDP <=> GTP. ATP + GDP <=> ADP + GTP (R00330, EC 2.7.4.6). Catalysed by nucleoside-diphosphate kinase: GZL_04414, GZL_05800.

Reaction sequence 5
Step 1: IMP => N6-(1,2-Dicarboxyethyl)-AMP. GTP + IMP + L-Aspartate <=> GDP + Orthophosphate + N6-(1,2-Dicarboxyethyl)-AMP (R01135, EC 6.3.4.4). Catalysed by adenylosuccinate synthase: GZL_04856.
Step 2: N6-(1,2-Dicarboxyethyl)-AMP => AMP. N6-(1,2-Dicarboxyethyl)-AMP <=> Fumarate + AMP (R01083, EC 4.3.2.2). Catalysed by adenylosuccinate lyase: GZL_01443.
Step 3: AMP <=> ADP. ATP + AMP <=> 2 ADP (R00127, EC 2.7.4.3). Catalysed by adenylate kinase: GZL_05092.
Step 4: ADP <=> ATP. ATP + NDP <=> ADP + Nucleoside triphosphate (R00331, EC 2.7.4.6). Catalysed by nucleoside-diphosphate kinase: GZL_04414, GZL_05800.

Reaction sequence 6
Step 1: ADP => dADP. dADP + Thioredoxin disulfide + H2O <=> Thioredoxin + ADP (R02017, EC 1.17.4.1). Catalysed by ribonucleoside-diphosphate reductase alpha chain: GZL_01367, GZL_02953, GZL_03480; ribonucleoside-diphosphate reductase beta chain: GZL_03481.
Step 2: dADP <=> dATP. ATP + dADP <=> ADP + dATP (R01137, EC 2.7.4.6). Catalysed by nucleoside-diphosphate kinase: GZL_04414, GZL_05800.
Step 3: New starting compound: GDP => dGDP. dGDP + Thioredoxin disulfide + H2O <=> GDP + Thioredoxin (R02019, EC 1.17.4.1). Catalysed by ribonucleoside-diphosphate reductase alpha chain: GZL_01367, GZL_02953, GZL_03480; ribonucleoside-diphosphate reductase beta chain: GZL_03481.
Step 4: dGDP <=> dGTP. ATP + dGDP <=> ADP + dGTP (R01857, EC 2.7.4.6). Catalysed by nucleoside-diphosphate kinase: GZL_04414, GZL_05800.
Step 5: New starting compound: CDP => dCDP. dCDP + Thioredoxin disulfide + H2O <=> Thioredoxin + CDP (R02024, EC 1.17.4.1). Catalysed by ribonucleoside-diphosphate reductase alpha chain: GZL_01367, GZL_02953, GZL_03480; ribonucleoside-diphosphate reductase beta chain: GZL_03481.
Step 6: dCDP => dCTP. ATP + dCDP <=> ADP + dCTP (R02326, EC 2.7.4.6). Catalysed by nucleoside-diphosphate kinase: GZL_04414, GZL_05800.
Step 7: New starting compound: UDP => dUDP. dUDP + Thioredoxin disulfide + H2O <=> Thioredoxin + UDP (R02018, EC 1.17.4.1). Catalysed by ribonucleoside-diphosphate reductase alpha chain: GZL_01367, GZL_02953, GZL_03480; ribonucleoside-diphosphate reductase beta chain: GZL_03481.
Step 8: dUDP => dUTP. ATP + dUDP <=> ADP + dUTP (R02331, EC 2.7.4.6). Catalysed by nucleoside-diphosphate kinase: GZL_04414, GZL_05800.

Reaction sequence 7 (genes listed for only part of it)
Step 1: GMP => Guanosine. GMP + H2O <=> Guanosine + Orthophosphate (R01227, EC 3.1.3.5). Catalysed by 5'-nucleotidase: GZL_04119, GZL_07131; 5'-nucleotidase: GZL_05601.
Step 2: Guanosine <=> Guanine. Guanosine + Orthophosphate <=> Guanine + alpha-D-Ribose 1-phosphate (R02147, EC 2.4.2.1). Catalysed by purine-nucleoside phosphorylase: GZL_03762; purine-nucleoside/S-methyl-5'-thioadenosine phosphorylase / adenosine deaminase: GZL_06439.
Step 3: Guanine => Xanthine. Reaction R01676. No gene is listed for this step.
Step 4: Xanthine => Urate. Reaction R02103 (GZL_08524, GZL_02688, GZL_08525, GZL_02689, GZL_08526, GZL_02690), as in step 1 of reaction sequence 2.

Further reactions
- D-Ribose 5-phosphate => 5-Phospho-alpha-D-ribose 1-diphosphate. ATP + D-Ribose 5-phosphate <=> AMP + 5-Phospho-alpha-D-ribose 1-diphosphate (R01049, EC 2.7.6.1). Catalysed by ribose-phosphate pyrophosphokinase: GZL_05330.
- 1-(5'-Phosphoribosyl)-5-amino-4-imidazolecarboxamide <=> 5-Amino-4-imidazolecarboxyamide. 1-(5'-Phosphoribosyl)-5-amino-4-imidazolecarboxamide + Diphosphate <=> 5-Amino-4-imidazolecarboxyamide + 5-Phospho-alpha-D-ribose 1-diphosphate (R04378, EC 2.4.2.7). Catalysed by adenine phosphoribosyltransferase: GZL_07181.
- Adenine => Hypoxanthine. Adenine + H2O <=> Hypoxanthine + Ammonia (R01244, EC 3.5.4.2). Catalysed by adenine deaminase: GZL_05957.
- Hypoxanthine => IMP. IMP + Diphosphate <=> Hypoxanthine + 5-Phospho-alpha-D-ribose 1-diphosphate (R01132, EC 2.4.2.8). Catalysed by hypoxanthine phosphoribosyltransferase: GZL_04278.
- Adenine <=> Deoxyadenosine. Deoxyadenosine + Orthophosphate <=> Adenine + 2-Deoxy-D-ribose 1-phosphate (R02557, EC 2.4.2.1). Catalysed by purine-nucleoside phosphorylase: GZL_03762.
- dAMP <=> dADP. ATP + dAMP <=> ADP + dADP (R01547, EC 2.7.4.3). Catalysed by adenylate kinase: GZL_05092.
- dAMP <=> Deoxyadenosine. dAMP + H2O <=> Deoxyadenosine + Orthophosphate (R02088, EC 3.1.3.5). Catalysed by 5'-nucleotidase: GZL_04119, GZL_07131; 5'-nucleotidase: GZL_05601.
- Deoxyadenosine => Deoxyinosine. Deoxyadenosine + H2O <=> Deoxyinosine + Ammonia (R02556, EC 3.5.4.4). Catalysed by adenosine deaminase: GZL_05054, GZL_03780, GZL_07832, GZL_01802.
- Deoxyinosine <=> Hypoxanthine. Deoxyinosine + Orthophosphate <=> Hypoxanthine + 2-Deoxy-D-ribose 1-phosphate (R02748, EC 2.4.2.1). Catalysed by purine-nucleoside phosphorylase: GZL_03762.
- AMP <=> Adenine. AMP + Diphosphate <=> Adenine + 5-Phospho-alpha-D-ribose 1-diphosphate (R00190, EC 2.4.2.7). Catalysed by adenine phosphoribosyltransferase: GZL_07181.
- Inosine => Hypoxanthine. Inosine + H2O <=> Hypoxanthine + D-Ribose (R01770, EC 3.2.2.2). Catalysed by inosine/uridine nucleosidase: GZL_01601.
- Adenosine <=> AMP. ATP + Adenosine <=> ADP + AMP (R00185, EC 2.7.1.20). Catalysed by adenosine kinase: GZL_06364.
- Adenosine <=> Adenine. Adenosine + Orthophosphate <=> Adenine + alpha-D-Ribose 1-phosphate (R01561, EC 2.4.2.1). Catalysed by purine-nucleoside phosphorylase: GZL_03762; purine-nucleoside/S-methyl-5'-thioadenosine phosphorylase / adenosine deaminase: GZL_06439.
- Xanthine => Xanthosine 5'-phosphate. Xanthosine 5'-phosphate + Diphosphate <=> Xanthine + 5-Phospho-alpha-D-ribose 1-diphosphate (R02142, EC 2.4.2.8). Catalysed by hypoxanthine phosphoribosyltransferase: GZL_04278.
- Xanthosine 5'-phosphate => Xanthosine. Xanthosine 5'-phosphate + H2O <=> Xanthosine + Orthophosphate (R02719, EC 3.1.3.5). Catalysed by 5'-nucleotidase: GZL_04119, GZL_07131; 5'-nucleotidase: GZL_05601.
- Xanthosine <=> Xanthine. Xanthosine + Orthophosphate <=> Xanthine + alpha-D-Ribose 1-phosphate (R02297, EC 2.4.2.1). Catalysed by purine-nucleoside phosphorylase: GZL_03762.
- (S)-Allantoin <=> (R)(-)-Allantoin (R03925, EC 5.1.99.3). Catalysed by allantoin racemase: GZL_02598.
- Urea => HCO3- + Ammonia. Urea + 2 H2O <=> HCO3- + 2 Ammonia (R13420, EC 3.5.1.5). Catalysed by urease subunit alpha: GZL_03210, GZL_01330, GZL_00450, GZL_01711; urease subunit beta: GZL_01331; urease subunit gamma: GZL_01332; urease subunit gamma/beta: GZL_03211, GZL_01712, GZL_00449.
- ADP => P1,P4-Bis(5'-adenosyl)tetraphosphate. ADP + ATP <=> Orthophosphate + P1,P4-Bis(5'-adenosyl)tetraphosphate (R00126, EC 2.7.7.53). Catalysed by ATP adenylyltransferase: GZL_07162.
- ATP => ADP. ATP + H2O <=> ADP + Orthophosphate (R00086, EC 3.6.1.15). Catalysed by nucleoside-triphosphatase: GZL_00528.
- ATP => 3',5'-Cyclic AMP. ATP <=> 3',5'-Cyclic AMP + Diphosphate (R00089, EC 4.6.1.1). Catalysed by adenylate cyclase: GZL_03743.
- 3',5'-Cyclic AMP => AMP. 3',5'-Cyclic AMP + H2O <=> AMP (R00191, EC 3.1.4.53). Catalysed by 3',5'-cyclic-AMP phosphodiesterase: GZL_08358.
- GMP => IMP. IMP + Ammonia + NADP+ <=> GMP + NADPH + H+ (R01134, EC 1.7.1.7). Catalysed by GMP reductase: GZL_07234.
- Guanine => GMP. GMP + Diphosphate <=> Guanine + 5-Phospho-alpha-D-ribose 1-diphosphate (R01229, EC 2.4.2.8). Catalysed by hypoxanthine phosphoribosyltransferase: GZL_04278.
- dGTP => dGMP. dGTP + H2O <=> dGMP + Diphosphate (R01855, EC 3.6.1.-). Catalysed by XTP/dITP diphosphohydrolase: GZL_05567.
- dGMP <=> Deoxyguanosine. dGMP + H2O <=> Deoxyguanosine + Orthophosphate (R01968, EC 3.1.3.5). Catalysed by 5'-nucleotidase: GZL_04119, GZL_07131; 5'-nucleotidase: GZL_05601.
- dGMP <=> dGDP. ATP + dGMP <=> ADP + dGDP (R02090, EC 2.7.4.8). Catalysed by guanylate kinase: GZL_07220.
- N6-Succino-2-amino-2'-deoxyadenylate => dZMP. N6-Succino-2-amino-2'-deoxyadenylate <=> dZMP + Fumarate (R12851, EC 4.3.2.2). Catalysed by adenylosuccinate lyase: GZL_01443.
- dZMP => dZDP. dZMP + ATP <=> dZDP + ADP (R12852, EC 2.7.4.8). Catalysed by guanylate kinase: GZL_07220.
- dZDP => dZTP. dZDP + ATP <=> dZTP + ADP (R12853, EC 2.7.4.6). Catalysed by nucleoside-diphosphate kinase: GZL_04414, GZL_05800.
- Deoxyguanosine <=> Guanine. Deoxyguanosine + Orthophosphate <=> Guanine + 2-Deoxy-D-ribose 1-phosphate (R01969, EC 2.4.2.1). Catalysed by purine-nucleoside phosphorylase: GZL_03762.
- dGTP => Deoxyguanosine. dGTP + H2O <=> Deoxyguanosine + Triphosphate (R01856, EC 3.1.5.1). Catalysed by dGTPase: GZL_05961.
- GTP => Guanosine 3'-diphosphate 5'-triphosphate. ATP + GTP <=> AMP + Guanosine 3'-diphosphate 5'-triphosphate (R00429, EC 2.7.6.5). Catalysed by GTP diphosphokinase / guanosine-3',5'-bis(diphosphate) 3'-diphosphatase: GZL_07183.
- Guanosine 3'-diphosphate 5'-triphosphate <=> Guanosine 3',5'-bis(diphosphate). Guanosine 3'-diphosphate 5'-triphosphate + H2O <=> Guanosine 3',5'-bis(diphosphate) + Orthophosphate (R03409, EC 3.6.1.11, 3.6.1.40). Catalysed by exopolyphosphatase / guanosine-5'-triphosphate,3'-diphosphate pyrophosphatase: GZL_05366, GZL_04222.
- Guanosine 3',5'-bis(diphosphate) <=> GDP. Guanosine 3',5'-bis(diphosphate) + H2O <=> GDP + Diphosphate (R00336, EC 3.1.7.2). Catalysed by GTP diphosphokinase / guanosine-3',5'-bis(diphosphate) 3'-diphosphatase: GZL_07183.
- GTP => 3',5'-Cyclic GMP. GTP <=> 3',5'-Cyclic GMP + Diphosphate (R00434, EC 4.6.1.1). Catalysed by adenylate cyclase: GZL_03743.
- IDP <=> ITP. ATP + IDP <=> ADP + ITP (R00722, EC 2.7.4.6). Catalysed by nucleoside-diphosphate kinase: GZL_04414, GZL_05800.
- ITP => IMP. ITP + H2O <=> IMP + Diphosphate (R00720, EC 3.6.1.66). Catalysed by XTP/dITP diphosphohydrolase: GZL_05567.
- XTP => Xanthosine 5'-phosphate. XTP + H2O <=> Xanthosine 5'-phosphate + Diphosphate (R02720, EC 3.6.1.66). Catalysed by XTP/dITP diphosphohydrolase: GZL_05567.
- dIDP <=> dITP. ATP + dIDP <=> ADP + dITP (R03530, EC 2.7.4.6). Catalysed by nucleoside-diphosphate kinase: GZL_04414, GZL_05800.
- dITP => 2'-Deoxyinosine 5'-phosphate. dITP + H2O <=> 2'-Deoxyinosine 5'-phosphate + Diphosphate (R03531, EC 3.6.1.66). Catalysed by XTP/dITP diphosphohydrolase: GZL_05567.
- 2',3'-Cyclic AMP => 3'-AMP. 2',3'-Cyclic AMP + H2O <=> 3'-AMP (R03537, EC 3.1.4.16). Catalysed by 2',3'-cyclic-nucleotide 2'-phosphodiesterase / 3'-nucleotidase: GZL_06522.
- 3'-AMP => Adenosine. 3'-AMP + H2O <=> Adenosine + Orthophosphate (R01562, EC 3.1.3.6). Catalysed by 2',3'-cyclic-nucleotide 2'-phosphodiesterase / 3'-nucleotidase: GZL_06522.
- 2',3'-Cyclic GMP => Guanosine 3'-phosphate. 2',3'-Cyclic GMP + H2O <=> Guanosine 3'-phosphate (R05135, EC 3.1.4.16). Catalysed by 2',3'-cyclic-nucleotide 2'-phosphodiesterase / 3'-nucleotidase: GZL_06522.
- Guanosine 3'-phosphate => Guanosine. Guanosine 3'-phosphate + H2O <=> Guanosine + Orthophosphate (R02148, EC 3.1.3.6). Catalysed by 2',3'-cyclic-nucleotide 2'-phosphodiesterase / 3'-nucleotidase: GZL_06522.
- Sulfate => Adenylyl sulfate. ATP + Sulfate <=> Diphosphate + Adenylyl sulfate (R00529, EC 2.7.7.4). Catalysed by sulfate adenylyltransferase subunit 1: GZL_02715; sulfate adenylyltransferase subunit 2: GZL_02714.
- Adenylyl sulfate => 3'-Phosphoadenylyl sulfate. ATP + Adenylyl sulfate <=> ADP + 3'-Phosphoadenylyl sulfate (R00509, EC 2.7.1.25). Catalysed by adenylylsulfate kinase: GZL_02713.
- Adenylyl sulfate => P1,P4-Bis(5'-adenosyl)tetraphosphate. Adenylyl sulfate + ATP <=> Sulfate + P1,P4-Bis(5'-adenosyl)tetraphosphate (R01618, EC 2.7.7.53). Catalysed by ATP adenylyltransferase: GZL_07162.

The pathway described above: Purine metabolism - Streptomyces sp. 769
KEGG pathway stre00230
Class: Metabolism > Nucleotide metabolism

Modules complete in this genome
- De novo purine biosynthesis, PRPP + glutamine => IMP (M00048)
- Adenine ribonucleotide biosynthesis, IMP => ADP,ATP (M00049)
- Guanine ribonucleotide biosynthesis, IMP => GDP,GTP (M00050)
- Deoxyribonucleotide biosynthesis, ADP/GDP/CDP/UDP => dATP/dGTP/dCTP/dUTP (M00053)
- PRPP biosynthesis, ribose-5P => PRPP (M00005)
- Purine degradation, xanthine => urea (M00546)
- Adenine ribonucleotide degradation, AMP => Urate (M00958)
